Pyrimidine synthesis in Lactobacillus vaginalis ATCC 49540
Subsystem of AGORA2 Lactobacillus vaginalis ATCC 49540, a genome-scale metabolic model of Lactobacillus vaginalis ATCC 49540, version 2.01. It holds 9 reactions and 12 genes.
Reactions are grouped by the subsystem they have in other AGORA2 strains.

- 2 ATP + L-glutamine + H2O + Bicarbonate → 2 ADP + Carbamoyl phosphate + L-glutamate + 2 H+ + phosphate in the cytoplasm. Carbamoyl-Phosphate Synthase (Glutamine-Hydrolysing) (EC 6.3.5.5), encoded by 525366.3.719_1.peg or 525366.3.720_4.peg.
- L-aspartate + Carbamoyl phosphate → N-Carbamoyl-L-aspartate + H+ + phosphate in the cytoplasm. aspartate carbamoyltransferase (EC 2.1.3.2), encoded by 525366.3.1045_5.peg.
- (S)-dihydroorotate + H2O ⇌ N-Carbamoyl-L-aspartate + H+ in the cytoplasm. Dihydroorotase (EC 3.5.2.3), encoded by 525366.3.1046_6.peg.
- ATP + L-glutamine + H2O + UTP → ADP + CTP + L-glutamate + 2 H+ + phosphate in the cytoplasm. CTP Synthase (Glutamine) (EC 6.3.4.2), encoded by 525366.3.1594_19.peg.
- (S)-dihydroorotate + Fumarate → Orotate + Succinate in the cytoplasm. Fumarate dependent DHORD (EC 1.3.98.1), encoded by 525366.3.1047_9.peg.
- Orotate + 5-Phospho-alpha-D-ribose 1-diphosphate → Orotidine 5-phosphate + Diphosphate in the cytoplasm. Orotidine-5-phosphate pyrophosphate phosphoribosyltransferase (EC 2.4.2.10), encoded by 525366.3.150_13.peg.
- H+ + Orotidine 5-phosphate → CO2 + UMP in the cytoplasm. Orotidine-5-Phosphate Decarboxylase (EC 4.1.1.23), encoded by 525366.3.192_14.peg.
- GTP + Thymidine → dTMP + GDP + H+ in the cytoplasm. thymidine kinase GTPThymidine (EC 2.7.1.21), no gene assigned.
- alpha-D-Ribose 5-phosphate + uracil ⇌ H2O + Pseudouridine 5-phosphate in the cytoplasm. yUMP synthetase (EC 4.2.1.70), encoded by (g.2018.peg.1658 and g.2018.peg.1640) or unknown genes and g.2018.peg.1305 and g.2018.peg.1116).